ModelinRefCondition_mgdg183_9_12_15_c (bgoli/cbmpy-dev): Sulfolipid Biosynthesis
Organism: an organism or community that the file does not name
10 reactions.
The model file names no subsystems; reactions are grouped by the subsystem or pathway that their identifiers have in BiGG, VMH, KEGG or MetaCyc, so a group may be only a fragment of its pathway.

1. UDP-6-sulfo-6-deoxyglucose sulfohydrolase (SQD1), EC 3.13.1.1
   H+ + UDPglucose + Sulfite -> H2O + UDP-6-sulfoquinovose  (cytosol)

2. sulfoquinovosyltransferase  (n-C18_2) (SQD2_182_9_12)
   H2O + 1,2-Diacyl-sn-glycerol (dioctadec-9-12-dienoyl, n-C18_2) + UDP-6-sulfoquinovose -> H+ + UDP + Sulfoquinovosyldiacylglycerol (n-C18_2)  (cytosol)

3. sulfoquinovosyltransferase  (n-C18_0) (SQD2_180)
   H2O + 1,2-Diacyl-sn-glycerol (dioctadecanoyl, n-C18_0) + UDP-6-sulfoquinovose -> H+ + UDP + Sulfoquinovosyldiacylglycerol (n-C18_0)  (cytosol)

4. sulfoquinovosyltransferase  (n-C18_1) (SQD2_181_9)
   H2O + 1,2-Diacyl-sn-glycerol (dioctadec-9-enoyl, n-C18_1) + UDP-6-sulfoquinovose -> H+ + UDP + Sulfoquinovosyldiacylglycerol (n-C18_1)  (cytosol)

5. sulfoquinovosyltransferase  (n-C18_4) (SQD2_184_6_9_12_15)
   H2O + 1,2-Diacyl-sn-glycerol (dioctadec-6-9-12-15-tetraenoyl, n-C18_4) + UDP-6-sulfoquinovose -> H+ + UDP + Sulfoquinovosyldiacylglycerol (n-C18_4)  (cytosol)

6. sulfoquinovosyltransferase  (n-C18_3) (SQD2_183_9_12_15)
   H2O + 1,2-Diacyl-sn-glycerol (dioctadec-9-12-15-trienoyl, n-C18_3) + UDP-6-sulfoquinovose -> H+ + UDP + Sulfoquinovosyldiacylglycerol (n-C18_3)  (cytosol)

7. sulfoquinovosyltransferase  (n-C16_1) (SQD2_161)
   H2O + 1,2-Diacyl-sn-glycerol (dihexadec-9-enoyl, n-C16_1) + UDP-6-sulfoquinovose -> H+ + UDP + Sulfoquinovosyldiacylglycerol (n-C16_1)  (cytosol)

8. sulfoquinovosyltransferase  (n-C16_0) (SQD2_160)
   H2O + 1,2-Diacyl-sn-glycerol (dihexadecanoyl, n-C16_0) + UDP-6-sulfoquinovose -> H+ + UDP + Sulfoquinovosyldiacylglycerol (n-C16_0)  (cytosol)

9. sulfoquinovosyltransferase  (n-C18_1) (SQD2_181)
   H2O + 1,2-Diacyl-sn-glycerol (dioctadec-11-enoyl, n-C18_1) + UDP-6-sulfoquinovose -> H+ + UDP + Sulfoquinovosyldiacylglycerol (n-C18_1)  (cytosol)

10. sulfoquinovosyltransferase  (n-C18_3) (SQD2_183_6_9_12)
   H2O + 1,2-Diacyl-sn-glycerol (dioctadec-6-9-12-trienoyl, n-C18_3) + UDP-6-sulfoquinovose -> H+ + UDP + Sulfoquinovosyldiacylglycerol (n-C18_3)  (cytosol)